Polyketide sugar unit biosynthesis - Streptococcus pneumoniae G54 (serotype 19F)
KEGG pathway spx00523
Organism: Streptococcus pneumoniae G54 (serotype 19F) (Prokaryotes > Bacteria > Bacilli > Streptococcus)
Genes are placed on KEGG's reference pathway by orthology. The organism may not use every step.
Class: Metabolism > Metabolism of terpenoids and polyketides

[dTDP-L-Rha biosynthesis, Glc-1P => dTDP-L-Rha (module M00793, complete in this genome)]
1) D-Glucose 1-phosphate => dTDP-glucose. dTTP + D-Glucose 1-phosphate <=> Diphosphate + dTDP-glucose (R02328, EC 2.7.7.24). Catalysed by glucose-1-phosphate thymidylyltransferase: cpsL (SPG_0325).
2) dTDP-glucose => dTDP-4-oxo-6-deoxy-D-glucose. dTDP-glucose <=> dTDP-4-oxo-6-deoxy-D-glucose + H2O (R06513, EC 4.2.1.46). Catalysed by dTDP-glucose 4,6-dehydratase: cpsN (SPG_0327).
3) dTDP-4-oxo-6-deoxy-D-glucose <=> dTDP-4-dehydro-beta-L-rhamnose (R06514, EC 5.1.3.13). Catalysed by dTDP-4-dehydrorhamnose 3,5-epimerase: cpsM (SPG_0326).
4) dTDP-4-dehydro-beta-L-rhamnose => dTDP-L-rhamnose. dTDP-L-rhamnose + NADP+ <=> dTDP-4-dehydro-beta-L-rhamnose + NADPH + H+ (R02777, EC 1.1.1.133). Catalysed by dTDP-4-dehydrorhamnose reductase: cpsO (SPG_0328).

[Compounds on the reference map, across all species]
D-Glucose 1-phosphate; dTDP-4-dehydro-beta-L-rhamnose; dTDP-glucose; dTDP-L-rhamnose; dTDP-4-amino-4,6-dideoxy-D-glucose; dTDP-D-fucose; dTDP-4-oxo-6-deoxy-D-glucose; dTDP-3-oxo-6-deoxy-D-glucose; dTDP-3-oxo-4,6-dideoxy-D-glucose; dTDP-3-amino-3,4,6-trideoxy-D-glucose; dTDP-D-desosamine; dTDP-6-deoxy-D-allose; dTDP-3-methyl-4-oxo-2,6-dideoxy-L-allose; dTDP-L-mycarose; Maltol; dTDP-L-megosamine; dTDP-L-olivose; dTDP-L-oleandrose; dTDP-4-oxo-2,6-dideoxy-D-glucose; dTDP-3-amino-3,6-dideoxy-D-glucose; dTDP-4-oxo-6-deoxy-D-allose; dTDP-4-oxo-2,6-dideoxy-L-mannose; dTDP-4-oxo-2,6-dideoxy-D-allose; dTDP-2,6-dideoxy-D-glycero-hex-2-enos-4-ulose; dTDP-2,6-dideoxy-L-glycero-hex-2-enos-4-ulose; dTDP-2,6-dideoxy-L-erythro-hexos-3-ulose; dTDP-D-mycaminose; dTDP-3-oxo-2,6-dideoxy-D-glucose; dTDP-2,6-dideoxy-D-kanosamine; dTDP-D-angolosamine; dTDP-4-oxo-2,3,6-trideoxy-D-glucose; dTDP-4-amino-2,3,4,6-tetradeoxy-D-glucose; dTDP-D-forosamine; dTDP-L-ristosamine

[Modules complete in this genome]
  dTDP-L-Rha biosynthesis, Glc-1P => dTDP-L-Rha (M00793)
